# Pentose phosphate pathway - Escherichia coli K-12 BW2952
KEGG pathway ebw00030
Organism: Escherichia coli K-12 BW2952 (Prokaryotes > Bacteria > Enterobacteria > Escherichia)
The steps and any description are KEGG's general ones. This genome's genes are matched to them by orthology.
Class: Metabolism > Carbohydrate metabolism

The pentose phosphate pathway is a process of glucose turnover that produces NADPH as reducing equivalents and pentoses as essential parts of nucleotides. There are two different phases in the pathway. One is irreversible oxidative phase in which glucose-6P is converted to ribulose-5P by oxidative decarboxylation, and NADPH is generated. The other is reversible non-oxidative phase in which phosphorylated sugars are interconverted to generate xylulose-5P, ribulose-5P, and ribose-5P. Phosphoribosyl pyrophosphate (PRPP) formed from ribose-5P is an activated compound used in the biosynthesis of histidine and purine/pyrimidine nucleotides. This pathway map also shows the Entner-Doudoroff pathway where 6-P-gluconate is dehydrated and then cleaved into pyruvate and glyceraldehyde-3P.

## Pentose phosphate pathway (Pentose phosphate cycle) (module M00004, complete in this genome)
1) beta-D-Glucose 6-phosphate => D-Glucono-1,5-lactone 6-phosphate. beta-D-Glucose 6-phosphate + NADP+ <=> D-Glucono-1,5-lactone 6-phosphate + NADPH + H+ (R02736, EC 1.1.1.363, 1.1.1.49). Catalysed by glucose-6-phosphate 1-dehydrogenase: zwf (BWG_1666). Alternatively: beta-D-Glucose 6-phosphate + NAD+ <=> D-Glucono-1,5-lactone 6-phosphate + NADH + H+ (R10907, EC 1.1.1.363). Catalysed by glucose-6-phosphate 1-dehydrogenase: zwf.
2) D-Glucono-1,5-lactone 6-phosphate => 6-Phospho-D-gluconate. D-Glucono-1,5-lactone 6-phosphate + H2O <=> 6-Phospho-D-gluconate (R02035, EC 3.1.1.31). Catalysed by 6-phosphogluconolactonase: pgl (BWG_0619).
3) 6-Phospho-D-gluconate => D-Ribulose 5-phosphate. 6-Phospho-D-gluconate + NADP+ <=> D-Ribulose 5-phosphate + CO2 + NADPH + H+ (R01528, EC 1.1.1.44). Catalysed by 6-phosphogluconate dehydrogenase: gnd (BWG_1820). Alternatively: 6-Phospho-D-gluconate + NAD+ <=> D-Ribulose 5-phosphate + CO2 + NADH + H+ (R10221, EC 1.1.1.343). Catalysed by 6-phosphogluconate dehydrogenase: gnd.
4) D-Ribulose 5-phosphate <=> D-Xylulose 5-phosphate (R01529, EC 5.1.3.1). Catalysed by ribulose-phosphate 3-epimerase: rpe (BWG_3077).
5) From the product of step 3: D-Ribulose 5-phosphate <=> D-Ribose 5-phosphate. D-Ribose 5-phosphate <=> D-Ribulose 5-phosphate (R01056, EC 5.3.1.6). Catalysed by ribose 5-phosphate isomerase A: rpiA (BWG_2638); ribose 5-phosphate isomerase B: rpiB (BWG_3805).
6) D-Ribose 5-phosphate + D-Xylulose 5-phosphate <=> Sedoheptulose 7-phosphate + D-Glyceraldehyde 3-phosphate. Sedoheptulose 7-phosphate + D-Glyceraldehyde 3-phosphate <=> D-Ribose 5-phosphate + D-Xylulose 5-phosphate (R01641, EC 2.2.1.1). Catalysed by transketolase: tktA (BWG_2657), tktB (BWG_2227).
7) Sedoheptulose 7-phosphate + D-Glyceraldehyde 3-phosphate <=> D-Erythrose 4-phosphate + D-Fructose 6-phosphate (R08575, EC 2.2.1.2). Catalysed by transaldolase: talB (BWG_0008), talA (BWG_2226).
8) D-Erythrose 4-phosphate + D-Xylulose 5-phosphate <=> D-Fructose 6-phosphate + D-Glyceraldehyde 3-phosphate. D-Fructose 6-phosphate + D-Glyceraldehyde 3-phosphate <=> D-Erythrose 4-phosphate + D-Xylulose 5-phosphate (R01067, EC 2.2.1.1). Catalysed by transketolase: tktA, tktB.
9) D-Fructose 6-phosphate <=> alpha-D-Glucose 6-phosphate. alpha-D-Glucose 6-phosphate <=> D-Fructose 6-phosphate (R13199, EC 5.3.1.9). Catalysed by glucose-6-phosphate isomerase: pgi (BWG_3681).
10) alpha-D-Glucose 6-phosphate <=> beta-D-Glucose 6-phosphate (R02739, EC 5.3.1.9). Catalysed by glucose-6-phosphate isomerase: pgi.

## Entner-Doudoroff pathway, glucose-6P => glyceraldehyde-3P + pyruvate (module M00008, complete in this genome)
1) beta-D-Glucose 6-phosphate => D-Glucono-1,5-lactone 6-phosphate. Reaction R02736 (zwf), as in step 1 of module M00004.
2) D-Glucono-1,5-lactone 6-phosphate => 6-Phospho-D-gluconate. Reaction R02035 (pgl), as in step 2 of module M00004.
3) 6-Phospho-D-gluconate => 2-Dehydro-3-deoxy-6-phospho-D-gluconate. 6-Phospho-D-gluconate <=> 2-Dehydro-3-deoxy-6-phospho-D-gluconate + H2O (R02036, EC 4.2.1.12). Catalysed by phosphogluconate dehydratase: edd (BWG_1665).
4) 2-Dehydro-3-deoxy-6-phospho-D-gluconate <=> D-Glyceraldehyde 3-phosphate + Pyruvate (R05605, EC 4.1.2.14). Catalysed by 2-dehydro-3-deoxyphosphogluconate aldolase / (4S)-4-hydroxy-2-oxoglutarate aldolase: eda (BWG_1664).

## Formaldehyde assimilation, ribulose monophosphate pathway (module M00345, partly present)
1) D-Ribulose 5-phosphate + Formaldehyde <=> D-arabino-Hex-3-ulose 6-phosphate. Reaction R05338. No gene is listed for this step.
2) D-arabino-Hex-3-ulose 6-phosphate <=> D-Fructose 6-phosphate. Reaction R05339. No gene is listed for this step.
3) D-Fructose 6-phosphate => D-Fructose 1,6-bisphosphate. ATP + D-Fructose 6-phosphate <=> ADP + D-Fructose 1,6-bisphosphate (R00756, EC 2.7.1.11). Catalysed by 6-phosphofructokinase 1: pfkA (BWG_3585); 6-phosphofructokinase 2: pfkB (BWG_1536).
4) D-Fructose 1,6-bisphosphate <=> D-Glyceraldehyde 3-phosphate. D-Fructose 1,6-bisphosphate <=> Glycerone phosphate + D-Glyceraldehyde 3-phosphate (R01068, EC 4.1.2.13). Catalysed by fructose-bisphosphate aldolase, class II: fbaA (BWG_2648); fructose-bisphosphate aldolase, class I: fbaB (BWG_1883).

## Further reactions
- D-Ribose 5-phosphate <=> 5-Phospho-alpha-D-ribose 1-diphosphate. ATP + D-Ribose 5-phosphate <=> AMP + 5-Phospho-alpha-D-ribose 1-diphosphate (R01049, EC 2.7.6.1). Catalysed by ribose-phosphate pyrophosphokinase: prs (BWG_1032).
- 2-Dehydro-3-deoxy-D-gluconate => 2-Dehydro-3-deoxy-6-phospho-D-gluconate. ATP + 2-Dehydro-3-deoxy-D-gluconate <=> ADP + 2-Dehydro-3-deoxy-6-phospho-D-gluconate (R01541, EC 2.7.1.45). Catalysed by 2-dehydro-3-deoxygluconokinase: kdgK (BWG_3215).
- D-Fructose 1,6-bisphosphate => D-Fructose 6-phosphate. D-Fructose 1,6-bisphosphate + H2O <=> D-Fructose 6-phosphate + Orthophosphate (R00762, EC 3.1.3.11). Catalysed by fructose-1,6-bisphosphatase II: glpX (BWG_3594), yggF (BWG_2653); fructose-1,6-bisphosphatase I: fbp (BWG_3941).
- alpha-D-Glucose 6-phosphate <=> beta-D-Fructose 6-phosphate (R02740, EC 5.3.1.9). Catalysed by glucose-6-phosphate isomerase: pgi.
- D-Gluconic acid => 6-Phospho-D-gluconate. ATP + D-Gluconic acid <=> ADP + 6-Phospho-D-gluconate (R01737, EC 2.7.1.12). Catalysed by gluconokinase: gntK (BWG_3128), idnK (BWG_3974).
- D-Gluconic acid <=> 2-Keto-D-gluconic acid. D-Gluconic acid + NADP+ <=> 2-Keto-D-gluconic acid + NADPH + H+ (R01739, EC 1.1.1.215). Catalysed by glyoxylate/hydroxypyruvate/2-ketogluconate reductase: ghrB (BWG_3241).
- D-Ribose <=> D-Ribose 5-phosphate. ATP + D-Ribose <=> ADP + D-Ribose 5-phosphate (R01051, EC 2.7.1.15). Catalysed by ribokinase: rbsK (BWG_3443).
- alpha-D-Ribose 1-phosphate <=> D-Ribose 5-phosphate (R01057, EC 5.4.2.2, 5.4.2.7). Catalysed by phosphoglucomutase: pgm (BWG_0549); phosphopentomutase: yhfW (BWG_3071), deoB (BWG_4075).
- 2-Deoxy-D-ribose 1-phosphate <=> 2-Deoxy-D-ribose 5-phosphate (R02749, EC 5.4.2.7). Catalysed by phosphopentomutase: yhfW, deoB.
- 2-Deoxy-D-ribose 5-phosphate <=> D-Glyceraldehyde 3-phosphate. 2-Deoxy-D-ribose 5-phosphate <=> D-Glyceraldehyde 3-phosphate + Acetaldehyde (R01066, EC 4.1.2.4). Catalysed by deoxyribose-phosphate aldolase: deoC (BWG_4073).
- Deoxyribose <=> 2-Deoxy-D-ribose 5-phosphate. 2-Deoxy-D-ribose 5-phosphate + ADP <=> Deoxyribose + ATP (R02750, EC 2.7.1.15). Catalysed by ribokinase: rbsK.
- D-Glucose => D-Glucono-1,5-lactone. D-Glucose + Ubiquinone <=> D-Glucono-1,5-lactone + Ubiquinol (R06620, EC 1.1.5.2). Catalysed by quinoprotein glucose dehydrogenase: gcd (BWG_0117).
- D-Ribose 1,5-bisphosphate => 5-Phospho-alpha-D-ribose 1-diphosphate. D-Ribose 1,5-bisphosphate + ATP <=> 5-Phospho-alpha-D-ribose 1-diphosphate + ADP (R06836, EC 2.7.4.23). Catalysed by ribose 1,5-bisphosphokinase: phnN (BWG_3809).

## Modules complete in this genome
- Glucuronate degradation, glucuronate => pyruvate + glyceraldehyde-3P (M00061)
- Pentose phosphate pathway (Pentose phosphate cycle) (M00004)
- PRPP biosynthesis, ribose-5P => PRPP (M00005)
- Pentose phosphate pathway, oxidative phase, glucose-6P => ribulose-5P (M00006)
- Pentose phosphate pathway, non-oxidative phase, fructose-6P => ribose-5P (M00007)
- Entner-Doudoroff pathway, glucose-6P => glyceraldehyde-3P + pyruvate (M00008)
- Galacturonate degradation, bacteria, galacturonate => pyruvate + glyceraldehyde-3P (M00631)
